homoserinebiosynthesis in an organism or community that the file does not name
Subsystem of PlantCoreMetabolism v1.3.0 (cropsinsilico/ODE_FBA_Photosynthesis2021), a genome-scale metabolic model of an organism or community that the file does not name. It holds 4 reactions and 7 genes.

1. ASPARTATEKIN-RXN:Aspartate kinase, EC 2.7.2.4
   0.1 H+ + 0.9 ATP + L-ASPARTATE + 0.1 aATP => 0.8 ADP + 0.2 aADP + L-BETA-ASPARTYL-P  (plastid)
   Genes: Glyma.02G066100 or Glyma.19G102100 or Glyma.18G002900 or Glyma.16G147300

2. ASPARTATE-SEMIALDEHYDE-DEHYDROGENASE-RXN:Aspartate-semialdehyde dehydrogenase, EC 1.2.1.11
   H+ + NADPH + L-BETA-ASPARTYL-P => NADP + Pi + L-ASPARTATE-SEMIALDEHYDE  (plastid)
   Genes: Glyma.08G047800

3. HOMOSERDEHYDROG-RXN:Homoserine dehydrogenase, EC 1.1.1.3
   NADPH + H+ + L-ASPARTATE-SEMIALDEHYDE => NADP + HOMO-SER  (plastid)
   Genes: Glyma.07G116600 or Glyma.18G002900 or Glyma.20G053200

4. HOMOSERDEHYDROG-RXN:Homoserine dehydrogenase, EC 1.1.1.3
   L-ASPARTATE-SEMIALDEHYDE + NADH + H+ => HOMO-SER + NAD  (plastid)
   Genes: Glyma.07G116600 or Glyma.18G002900 or Glyma.20G053200